Heme synthesis in Mycolicibacterium fortuitum
Subsystem of Mycobacterium_fortuitum_subsp_fortuitum_DSM_46621 (opencobra/cobratoolbox), a genome-scale metabolic model of Mycolicibacterium fortuitum. It holds 10 reactions and 11 genes.

- L-Glutamate 1-semialdehyde <=> 5-Amino-4-oxopentanoate in the cytosol. glutamate-1-semialdehyde aminotransferase (EC 5.4.3.8), encoded by g.25575.CDS.1054.
- 2 5-Amino-4-oxopentanoate => H+ + 2 H2O + Porphobilinogen in the cytosol. porphobilinogen synthase (EC 4.2.1.24), encoded by g.25575.CDS.1904.
- H2O + 4 Porphobilinogen => 4 Ammonium + Hydroxymethylbilane in the cytosol. hydroxymethylbilane synthase (EC 2.5.1.61, 4.3.1.8), encoded by g.25575.CDS.1805.
- Hydroxymethylbilane => H2O + Uroporphyrinogen III in the cytosol. uroporphyrinogen-III synthase (EC 4.2.1.75), encoded by (g.25575.CDS.2707 or g.25575.CDS.1984) or g.25575.CDS.888.
- 4 H+ + Uroporphyrinogen III => 4 CO2 + Coproporphyrinogen III in the cytosol. uroporphyrinogen decarboxylase (uroporphyrinogen III) (EC 4.1.1.37), encoded by g.25575.CDS.2744.
- O2 + 2 H+ + Coproporphyrinogen III => 2 H2O + 2 CO2 + Protoporphyrinogen IX in the cytosol. coproporphyrinogen oxidase (O2 required) (EC 1.3.3.3), encoded by g.25575.CDS.582.
- 3 O2 + 2 Protoporphyrinogen IX => 6 H2O + 2 Protoporphyrin in the cytosol. protoporphyrin hydrolase, encoded by g.25575.CDS.2582.
- Fe2+ + Protoporphyrin => 2 H+ + Protoheme in the cytosol. Ferrochelatase, cytosol, encoded by g.25575.CDS.252.
- H2O + Protoheme + Farnesyl diphosphate => Diphosphate + Heme O in the cytosol. Heme O synthase (EC 2.5.1.-), encoded by g.25575.CDS.5534.
- 4 H+ + UroporphyrinogenI => 4 CO2 + Coproporphyrinogen I in the cytosol. uroporphyrinogen decarboxylase (uroporphyrinogen I), encoded by g.25575.CDS.2744.

Genes: g.25575.CDS.582, g.25575.CDS.252, g.25575.CDS.1054, g.25575.CDS.5534, g.25575.CDS.1805, g.25575.CDS.1904, g.25575.CDS.2582, g.25575.CDS.2707, g.25575.CDS.1984, g.25575.CDS.888, g.25575.CDS.2744